# Cardiolipin Biosynthesis CL(18:2(9Z,12Z)/18:2(9Z,12Z)/20:4(5Z,8Z,11Z,14Z)/18:1(11Z)) (SMP0094885, PW095906)

Organism: Rattus norvegicus
Category: Metabolic

## Summary
Cardiolipin (CL) is an important component of the inner mitochondrial membrane where it constitutes about 20% of the total lipid composition. It is essential for the optimal function of numerous enzymes that are involved in mitochondrial energy metabolism (Wikipedia). Cardiolipin biosynthesis occurs mainly in the mitochondria, but there also exists an alternative synthesis route for CDP-diacylglycerol that takes place in the endoplasmic reticulum. This second route may supplement this pathway. All membrane-localized enzymes are coloured dark green in the image. First, dihydroxyacetone phosphate (or glycerone phosphate) from glycolysis is used by the cytosolic enzyme glycerol-3-phosphate dehydrogenase [NAD(+)] to synthesize sn-glycerol 3-phosphate. Second, the mitochondrial outer membrane enzyme glycerol-3-phosphate acyltransferase esterifies an acyl-group to the sn-1 position of sn-glycerol 3-phosphate to form 1-acyl-sn-glycerol 3-phosphate (lysophosphatidic acid or LPA). Third, the enzyme 1-acyl-sn-glycerol-3-phosphate acyltransferase converts LPA into phosphatidic acid (PA or 1,2-diacyl-sn-glycerol 3-phosphate) by esterifying an acyl-group to the sn-2 position of the glycerol backbone. PA is then transferred to the inner mitochondrial membrane to continue cardiolipin synthesis. Fourth, magnesium-dependent phosphatidate cytidylyltransferase catalyzes the conversion of PA into CDP-diacylglycerol. Fifth, CDP-diacylglycerol--glycerol-3-phosphate 3-phosphatidyltransferase synthesizes phosphatidylglycerophosphate (PGP). Sixth, phosphatidylglycerophosphatase and protein-tyrosine phosphatase dephosphorylates PGP to form phosphatidylglycerol (PG). Last, cardiolipin synthase catalyzes the synthesis of cardiolipin by transferring a phosphatidyl group from a second CDP-diacylglycerol to PG. It requires a divalent metal cation cofactor.

## Proteins
Phosphatidate cytidylyltransferase (Cds2, G3V8W2); Phosphatidylglycerophosphatase and protein-tyrosine phosphatase 1 (Ptpmt1, G3V7B6); CDP-diacylglycerol--glycerol-3-phosphate 3-phosphatidyltransferase (Pgs1, D4A5W8); Cardiolipin synthase (CMP-forming) (Crls1, Q5U2V5); Glycerol-3-phosphate dehydrogenase [NAD(+)] (Gpd1l, D3ZAP9); Glycerol-3-phosphate acyltransferase 2, mitochondrial (Gpat2, D3ZI76); 1-acylglycerol-3-phosphate O-acyltransferase 1

## Metabolites
CDP-DG(18:2(9Z,12Z)/18:2(9Z,12Z)); CDP-DG(20:4(5Z,8Z,11Z,14Z)/18:1(11Z)); CL(18:2(9Z,12Z)/18:2(9Z,12Z)/20:4(5Z,8Z,11Z,14Z)/18:1(11Z)); Coenzyme A; Cytidine monophosphate; Cytidine triphosphate; Dihydroxyacetone phosphate; Glycerol 3-phosphate; Hydrogen Ion; LPA(18:2(9Z,12Z)/0:0); Linoleoyl-CoA; NAD; NADH; PA(18:2(9Z,12Z)/18:2(9Z,12Z)); PG(18:2(9Z,12Z)/18:2(9Z,12Z)); PGP(18:2(9Z,12Z)/18:2(9Z,12Z)); Phosphate; Pyrophosphate; Water

## Steps
1. NADH + Dihydroxyacetone phosphate + Hydrogen Ion => NAD + Glycerol 3-phosphate; catalyst: Glycerol-3-phosphate dehydrogenase [NAD(+)], cytoplasmic (Gpd1l)
2. Linoleoyl-CoA + Glycerol 3-phosphate => Coenzyme A + LPA(18:2(9Z,12Z)/0:0); catalyst: Glycerol-3-phosphate acyltransferase 2, mitochondrial (Gpat2)
3. Linoleoyl-CoA + LPA(18:2(9Z,12Z)/0:0) => Coenzyme A + PA(18:2(9Z,12Z)/18:2(9Z,12Z)); catalyst: 1-acylglycerol-3-phosphate O-acyltransferase 1
4. Transport: PA(18:2(9Z,12Z)/18:2(9Z,12Z)) [Mitochondrial Outer Membrane] => PA(18:2(9Z,12Z)/18:2(9Z,12Z)) [Mitochondrial Inner Membrane]
5. Cytidine triphosphate + PA(18:2(9Z,12Z)/18:2(9Z,12Z)) => CDP-DG(18:2(9Z,12Z)/18:2(9Z,12Z)) + Pyrophosphate; catalyst: Phosphatidate cytidylyltransferase (Cds2); EC 2.7.7.41
6. CDP-DG(18:2(9Z,12Z)/18:2(9Z,12Z)) + Glycerol 3-phosphate => Cytidine monophosphate + PGP(18:2(9Z,12Z)/18:2(9Z,12Z)); catalyst: CDP-diacylglycerol--glycerol-3-phosphate 3-phosphatidyltransferase (Pgs1); EC 2.7.8.5
7. Water + PGP(18:2(9Z,12Z)/18:2(9Z,12Z)) => Phosphate + PG(18:2(9Z,12Z)/18:2(9Z,12Z)); catalyst: Phosphatidylglycerophosphatase and protein-tyrosine phosphatase 1 (Ptpmt1)
8. CDP-DG(20:4(5Z,8Z,11Z,14Z)/18:1(11Z)) + PG(18:2(9Z,12Z)/18:2(9Z,12Z)) => Cytidine monophosphate + CL(18:2(9Z,12Z)/18:2(9Z,12Z)/20:4(5Z,8Z,11Z,14Z)/18:1(11Z)); catalyst: Cardiolipin synthase (CMP-forming) (Crls1)

## Linked pathways
Glycolysis via Dihydroxyacetone phosphate